Cardiolipin Biosynthesis CL(15:0/16:0/a-21:0/24:0) (SMP0204811)

Organism: Homo sapiens
Category: Metabolite Pathway / Metabolic

Description
Cardiolipin (CL) is an important component of the inner mitochondrial membrane where it constitutes about 20% of the total lipid composition. It is essential for the optimal function of numerous enzymes that are involved in mitochondrial energy metabolism (Wikipedia). Cardiolipin biosynthesis occurs mainly in the mitochondria, but there also exists an alternative synthesis route for CDP-diacylglycerol that takes place in the endoplasmic reticulum. This second route may supplement this pathway. All membrane-localized enzymes are coloured dark green in the image. First, dihydroxyacetone phosphate (or glycerone phosphate) from glycolysis is used by the cytosolic enzyme glycerol-3-phosphate dehydrogenase [NAD(+)] to synthesize sn-glycerol 3-phosphate. Second, the mitochondrial outer membrane enzyme glycerol-3-phosphate acyltransferase esterifies an acyl-group to the sn-1 position of sn-glycerol 3-phosphate to form 1-acyl-sn-glycerol 3-phosphate (lysophosphatidic acid or LPA). Third, the enzyme 1-acyl-sn-glycerol-3-phosphate acyltransferase converts LPA into phosphatidic acid (PA or 1,2-diacyl-sn-glycerol 3-phosphate) by esterifying an acyl-group to the sn-2 position of the glycerol backbone. PA is then transferred to the inner mitochondrial membrane to continue cardiolipin synthesis. Fourth, magnesium-dependent phosphatidate cytidylyltransferase catalyzes the conversion of PA into CDP-diacylglycerol. Fifth, CDP-diacylglycerol--glycerol-3-phosphate 3-phosphatidyltransferase synthesizes phosphatidylglycerophosphate (PGP). Sixth, phosphatidylglycerophosphatase and protein-tyrosine phosphatase dephosphorylates PGP to form phosphatidylglycerol (PG). Last, cardiolipin synthase catalyzes the synthesis of cardiolipin by transferring a phosphatidyl group from a second CDP-diacylglycerol to PG. It requires a divalent metal cation cofactor.

References
PMID 16678169, PMID 21173190, PMID 22409430, PMID 18238778, PMID 24549054, PMID 7772607, PMID 14702039, PMID 17974005